AGORA2 Staphylococcus aureus ST228 16035: Butanoate metabolism
Organism: Staphylococcus aureus ST228 16035
5 reactions and 5 genes.

reaction | equation | compartment | EC | gene rule | PMID
acetolactate decarboxylase | (S)-2-Acetolactate + H+ -> (R)-Acetoin + CO2 | cytosol | 4.1.1.5 | Staphylococcus_aureus_ST228_16035__.RAST.CDS.2458 or Staphylococcus_aureus_ST228_16035__.RAST.CDS.2052 | -
acetoin dehydrogenase complex | (R)-Acetoin + CoA + NAD+ <-> Acetaldehyde + Acetyl-CoA + H+ + NADH | cytosol | 2.3.1.190 | - | -
R R butanediol dehydrogenase | R R 2 3 Butanediol + NAD+ <-> (R)-Acetoin + H+ + NADH | cytosol | 1.1.1.4 | Staphylococcus_aureus_ST228_16035__.RAST.CDS.97 | -
acyl-CoA dehydrogenase (butanoyl-CoA) | crotonoyl-CoA(4-) + H+ + NADH <-> Butanoyl-CoA + NAD+ | cytosol | 1.3.8.1 | Staphylococcus_aureus_ST228_16035__.RAST.CDS.145 or Staphylococcus_aureus_ST228_16035__.RAST.CDS.2134 | -
acyl-CoA dehydrogenase (hexanoyl-CoA) | H+ + trans-Hex-2-enoyl-CoA + NADH <-> Hexanoyl-CoA (n-C6:0CoA) + NAD+ | cytosol | 1.3.8.1 | Staphylococcus_aureus_ST228_16035__.RAST.CDS.145 or Staphylococcus_aureus_ST228_16035__.RAST.CDS.2134 | -